A KEGG organism pathway
Organism: Papio anubis (olive baboon) (Eukaryotes > Animals > Mammals > Primates) (part 1 of 3)
Genes are placed on KEGG's reference pathway by orthology. The organism may not use every step.

Reaction sequence 1
1. Glycine <=> 5-Aminolevulinate. Succinyl-CoA + Glycine <=> 5-Aminolevulinate + CoA + CO2 (R00830, EC 2.3.1.37). Catalysed by 5-aminolevulinate synthase: ALAS1 (101017677), ALAS2 (101021134).
2. 5-Aminolevulinate <=> Porphobilinogen. 2 5-Aminolevulinate <=> Porphobilinogen + 2 H2O (R00036, EC 4.2.1.24). Catalysed by porphobilinogen synthase: ALAD (101020875).
3. Porphobilinogen <=> Hydroxymethylbilane. 4 Porphobilinogen + H2O <=> Hydroxymethylbilane + 4 Ammonia (R00084, EC 2.5.1.61). Catalysed by hydroxymethylbilane synthase: HMBS (101000333).
4. Hydroxymethylbilane <=> Uroporphyrinogen III. Hydroxymethylbilane <=> Uroporphyrinogen III + H2O (R03165, EC 4.2.1.75). Catalysed by uroporphyrinogen-III synthase: UROS (100997368).
5. Uroporphyrinogen III <=> Coproporphyrinogen III. Uroporphyrinogen III <=> Coproporphyrinogen III + 4 CO2 (R03197, EC 4.1.1.37). Catalysed by uroporphyrinogen decarboxylase: UROD (101023794).
6. Coproporphyrinogen III <=> Protoporphyrinogen IX. Coproporphyrinogen III + Oxygen <=> Protoporphyrinogen IX + 2 CO2 + 2 H2O (R03220, EC 1.3.3.3). Catalysed by coproporphyrinogen III oxidase: CPOX (101020281).
7. Protoporphyrinogen IX <=> Protoporphyrin. Protoporphyrinogen IX + 3 Oxygen <=> Protoporphyrin + 3 Hydrogen peroxide (R03222, EC 1.3.3.4). Catalysed by protoporphyrinogen/coproporphyrinogen III oxidase: PPOX (101000670).
8. Protoporphyrin <=> Heme. Protoporphyrin + Fe2+ <=> Heme + 2 H+ (R00310, EC 4.98.1.1). Catalysed by protoporphyrin/coproporphyrin ferrochelatase: FECH (101002919).

Reaction sequence 2
1. Acetyl-CoA <=> Acetoacetyl-CoA. 2 Acetyl-CoA <=> CoA + Acetoacetyl-CoA (R00238, EC 2.3.1.16, 2.3.1.9). Catalysed by acetyl-CoA C-acetyltransferase: ACAT2 (101001737), ACAT1 (101019371); acetyl-CoA acyltransferase 2: ACAA2 (101012951); acetyl-CoA acyltransferase: 101005262, HADHB (101015521); acetyl-CoA acyltransferase 1: ACAA1 (101006829).
2. Acetoacetyl-CoA + Acetyl-CoA <=> (S)-3-Hydroxy-3-methylglutaryl-CoA. (S)-3-Hydroxy-3-methylglutaryl-CoA + CoA <=> Acetyl-CoA + H2O + Acetoacetyl-CoA (R01978, EC 2.3.3.10). Catalysed by hydroxymethylglutaryl-CoA synthase: HMGCS1 (101000824), HMGCS2 (101022372).
3. (S)-3-Hydroxy-3-methylglutaryl-CoA <=> (R)-Mevalonate. (R)-Mevalonate + CoA + 2 NADP+ <=> (S)-3-Hydroxy-3-methylglutaryl-CoA + 2 NADPH + 2 H+ (R02082, EC 1.1.1.34). Catalysed by hydroxymethylglutaryl-CoA reductase (NADPH): HMGCR (101005142).
4. (R)-Mevalonate <=> (R)-5-Phosphomevalonate. ATP + (R)-Mevalonate <=> ADP + (R)-5-Phosphomevalonate (R02245, EC 2.7.1.36). Catalysed by mevalonate kinase: MVK (101019683).
5. (R)-5-Phosphomevalonate <=> (R)-5-Diphosphomevalonate. ATP + (R)-5-Phosphomevalonate <=> ADP + (R)-5-Diphosphomevalonate (R03245, EC 2.7.4.2). Catalysed by phosphomevalonate kinase: PMVK (101000669).
6. (R)-5-Diphosphomevalonate <=> Isopentenyl diphosphate. ATP + (R)-5-Diphosphomevalonate <=> ADP + Orthophosphate + Isopentenyl diphosphate + CO2 (R01121, EC 4.1.1.33). Catalysed by diphosphomevalonate decarboxylase: MVD (101005379).
7. Isopentenyl diphosphate <=> Dimethylallyl diphosphate (R01123, EC 5.3.3.2). Catalysed by isopentenyl-diphosphate Delta-isomerase: IDI1 (101015027).

Reaction sequence 3
1. Dimethylallyl diphosphate + Isopentenyl diphosphate <=> Geranyl diphosphate. Dimethylallyl diphosphate + Isopentenyl diphosphate <=> Diphosphate + Geranyl diphosphate (R01658, EC 2.5.1.1). Catalysed by farnesyl diphosphate synthase: 101002939, FDPS (101017660); geranylgeranyl diphosphate synthase, type III: GGPS1 (101022877).
2. Geranyl diphosphate + Isopentenyl diphosphate <=> trans,trans-Farnesyl diphosphate. Geranyl diphosphate + Isopentenyl diphosphate <=> Diphosphate + trans,trans-Farnesyl diphosphate (R02003, EC 2.5.1.10). Catalysed by farnesyl diphosphate synthase: 101002939, FDPS; geranylgeranyl diphosphate synthase, type III: GGPS1.
3. trans,trans-Farnesyl diphosphate + Isopentenyl diphosphate <=> Geranylgeranyl diphosphate. trans,trans-Farnesyl diphosphate + Isopentenyl diphosphate <=> Diphosphate + Geranylgeranyl diphosphate (R02061, EC 2.5.1.29). Catalysed by geranylgeranyl diphosphate synthase, type III: GGPS1.

Reaction sequence 4 (genes listed for only part of it)
1. trans,trans-Farnesyl diphosphate <=> Presqualene diphosphate. 2 trans,trans-Farnesyl diphosphate <=> Diphosphate + Presqualene diphosphate (R00702, EC 2.5.1.21). Catalysed by farnesyl-diphosphate farnesyltransferase: FDFT1 (101007572).
2. Presqualene diphosphate <=> Squalene. Presqualene diphosphate + NADPH + H+ <=> Diphosphate + Squalene + NADP+ (R02872, EC 2.5.1.21). Catalysed by farnesyl-diphosphate farnesyltransferase: FDFT1.
3. Squalene <=> (S)-2,3-Epoxysqualene. Squalene + Oxygen + [Reduced NADPH---hemoprotein reductase] <=> (S)-2,3-Epoxysqualene + [Oxidized NADPH---hemoprotein reductase] + H2O (R02874, EC 1.14.14.17). Catalysed by squalene monooxygenase: SQLE (101024819).
4. (S)-2,3-Epoxysqualene <=> Lanosterol (R03199, EC 5.4.99.7). Catalysed by lanosterol synthase: LSS (101006026).
5. Lanosterol <=> 4,4-Dimethyl-5alpha-cholesta-8,14,24-trien-3beta-ol. Lanosterol + 3 [Reduced NADPH---hemoprotein reductase] + 3 Oxygen <=> 4,4-Dimethyl-5alpha-cholesta-8,14,24-trien-3beta-ol + Formate + 3 [Oxidized NADPH---hemoprotein reductase] + 4 H2O (R05640, EC 1.14.14.154). Catalysed by sterol 14alpha-demethylase: CYP51A1 (101018881).
6. 4,4-Dimethyl-5alpha-cholesta-8,14,24-trien-3beta-ol <=> 14-Demethyllanosterol. 14-Demethyllanosterol + NADP+ <=> 4,4-Dimethyl-5alpha-cholesta-8,14,24-trien-3beta-ol + NADPH + H+ (R05639, EC 1.3.1.70). Catalysed by Delta14-sterol reductase: TM7SF2 (101026856); Delta14-sterol reductase (lamin-B receptor): LBR (101015302).
7. 14-Demethyllanosterol <=> 4alpha-Methylzymosterol-4-carboxylate. 14-Demethyllanosterol + 6 Ferrocytochrome b5 + 3 Oxygen + 6 H+ <=> 4alpha-Methylzymosterol-4-carboxylate + 6 Ferricytochrome b5 + 4 H2O (R07509, EC 1.14.18.9). Catalysed by methylsterol monooxygenase: MSMO1 (101014751).
8. 4alpha-Methylzymosterol-4-carboxylate <=> 3-Keto-4-methylzymosterol. 4alpha-Methylzymosterol-4-carboxylate + NADP+ <=> 3-Keto-4-methylzymosterol + NADPH + H+ + CO2 (R07494, EC 1.1.1.170). Catalysed by sterol-4alpha-carboxylate 3-dehydrogenase (decarboxylating): NSDHL (101003162).
9. 3-Keto-4-methylzymosterol <=> 4alpha-Methylzymosterol. 3-Keto-4-methylzymosterol + NADPH + H+ <=> 4alpha-Methylzymosterol + NADP+ (R07495, EC 1.1.1.270). Catalysed by 17beta-estradiol 17-dehydrogenase / 3beta-hydroxysteroid 3-dehydrogenase: HSD17B7 (101019563).
10. 4alpha-Methylzymosterol <=> 4alpha-Carboxy-5alpha-cholesta-8,24-dien-3beta-ol. 4alpha-Methylzymosterol + 6 Ferrocytochrome b5 + 3 Oxygen + 6 H+ <=> 4alpha-Carboxy-5alpha-cholesta-8,24-dien-3beta-ol + 6 Ferricytochrome b5 + 4 H2O (R12403, EC 1.14.18.9). Catalysed by methylsterol monooxygenase: MSMO1.
11. 4alpha-Carboxy-5alpha-cholesta-8,24-dien-3beta-ol <=> Zymosterone. 4alpha-Carboxy-5alpha-cholesta-8,24-dien-3beta-ol + NADP+ <=> Zymosterone + NADPH + H+ + CO2 (R12404, EC 1.1.1.170). Catalysed by sterol-4alpha-carboxylate 3-dehydrogenase (decarboxylating): NSDHL.
12. Zymosterone <=> Zymosterol. Zymosterone + NADPH + H+ <=> Zymosterol + NADP+ (R12405, EC 1.1.1.270). Catalysed by 17beta-estradiol 17-dehydrogenase / 3beta-hydroxysteroid 3-dehydrogenase: HSD17B7.
13. Zymosterol <=> Fecosterol. Reaction R04427. No gene is listed for this step.
14. Fecosterol => Episterol. Reaction R07497. No gene is listed for this step.
15. Episterol <=> 5-Dehydroepisterol. Episterol + 2 Ferrocytochrome b5 + Oxygen + 2 H+ <=> 5-Dehydroepisterol + 2 Ferricytochrome b5 + 2 H2O (R07491, EC 1.14.19.20). Catalysed by Delta7-sterol 5-desaturase: SC5D (101015312).
16. 5-Dehydroepisterol <=> Ergosta-5,7,22,24(28)-tetraen-3beta-ol. Reaction R07506. No gene is listed for this step.
17. Ergosta-5,7,22,24(28)-tetraen-3beta-ol <=> Ergosterol. Reaction R05641. No gene is listed for this step.
18. Ergosterol => Vitamin D2. Ergosterol + hn <=> Vitamin D2 (R03677). Non-enzymatic.

Reaction sequence 5 (genes listed for only part of it)
1. D-Ribulose 1,5-bisphosphate <=> 2-Phosphoglycolate + 3-Phospho-D-glycerate. Reaction R03140. No gene is listed for this step.
2. 2-Phosphoglycolate <=> Glycolate. 2-Phosphoglycolate + H2O <=> Glycolate + Orthophosphate (R01334, EC 3.1.3.18). Catalysed by phosphoglycolate phosphatase: PGP (100997918).
3. Glycolate + Oxygen <=> Glyoxylate + Hydrogen peroxide (R00475, EC 1.1.3.15). Catalysed by (S)-2-hydroxy-acid oxidase: HAO2 (101018140), HAO1 (101025884).
4. Hydrogen peroxide <=> Oxygen. 2 Hydrogen peroxide <=> Oxygen + 2 H2O (R00009, EC 1.11.1.6). Catalysed by catalase: CAT (101013655).
5. From the product of step 3: Glyoxylate + L-Glutamate <=> 2-Oxoglutarate + Glycine. Glycine + 2-Oxoglutarate <=> Glyoxylate + L-Glutamate (R00372, EC 2.6.1.44). Catalysed by alanine-glyoxylate transaminase / (R)-3-amino-2-methylpropionate-pyruvate transaminase: AGXT2 (101025018); alanine-glyoxylate transaminase / serine-glyoxylate transaminase / serine-pyruvate transaminase: AGXT (101012892).
* Alternative to step 5: Glyoxylate => Glycine. L-Alanine + Glyoxylate <=> Pyruvate + Glycine (R00369, EC 2.6.1.44). Catalysed by alanine-glyoxylate transaminase / (R)-3-amino-2-methylpropionate-pyruvate transaminase: AGXT2; alanine-glyoxylate transaminase / serine-glyoxylate transaminase / serine-pyruvate transaminase: AGXT.
6. Glycine <=> L-Serine. 5,10-Methylenetetrahydrofolate + Glycine + H2O <=> Tetrahydrofolate + L-Serine (R00945, EC 2.1.2.1). Catalysed by glycine hydroxymethyltransferase: SHMT1 (101020661), SHMT2 (101024956).
7. L-Serine + Glyoxylate <=> Hydroxypyruvate + Glycine (R00588, EC 2.6.1.45). Catalysed by alanine-glyoxylate transaminase / serine-glyoxylate transaminase / serine-pyruvate transaminase: AGXT.
8. Hydroxypyruvate <=> D-Glycerate. D-Glycerate + NAD+ <=> Hydroxypyruvate + NADH + H+ (R01388, EC 1.1.1.81). Catalysed by glyoxylate/hydroxypyruvate reductase: GRHPR (101002778). Alternatively: D-Glycerate + NADP+ <=> Hydroxypyruvate + NADPH + H+ (R01392, EC 1.1.1.79, 1.1.1.81). Catalysed by glyoxylate/hydroxypyruvate reductase: GRHPR.
9. D-Glycerate <=> 3-Phospho-D-glycerate. Reaction R01514. No gene is listed for this step.
10. From the product of step 7: Glycine <=> Ammonia. Glycine + Tetrahydrofolate + NAD+ <=> 5,10-Methylenetetrahydrofolate + Ammonia + CO2 + NADH + H+ (R01221, EC 1.4.1.27). Catalysed by glycine cleavage system P protein (glycine dehydrogenase): GLDC (100998004); dihydrolipoyl dehydrogenase: DLD (101026160); glycine cleavage system T protein (aminomethyltransferase): AMT (101022041); glycine cleavage system H protein: GCSH (101001427).

Reaction sequence 6 (genes listed for only part of it)
1. Ammonia <=> L-Glutamine. ATP + L-Glutamate + Ammonia <=> ADP + Orthophosphate + L-Glutamine (R00253, EC 6.3.1.2). Catalysed by glutamine synthetase: GLUL (101015190).
2. L-Glutamine <=> Carbamoyl phosphate. 2 ATP + L-Glutamine + HCO3- + H2O <=> 2 ADP + Orthophosphate + L-Glutamate + Carbamoyl phosphate (R00575, EC 6.3.5.5). Catalysed by carbamoyl-phosphate synthase / aspartate carbamoyltransferase / dihydroorotase: CAD (100997394).
3. Carbamoyl phosphate <=> L-Citrulline. Carbamoyl phosphate + L-Ornithine <=> Orthophosphate + L-Citrulline (R01398, EC 2.1.3.3). Catalysed by ornithine carbamoyltransferase: OTC (101010236).
4. L-Citrulline <=> N-(L-Arginino)succinate. ATP + L-Citrulline + L-Aspartate <=> AMP + Diphosphate + N-(L-Arginino)succinate (R01954, EC 6.3.4.5). Catalysed by argininosuccinate synthase: ASS1 (101009952).
5. N-(L-Arginino)succinate <=> L-Arginine. N-(L-Arginino)succinate <=> Fumarate + L-Arginine (R01086, EC 4.3.2.1). Catalysed by argininosuccinate lyase: ASL (101005747).
6. L-Arginine <=> CO2 + Ammonia. Reaction R13308. No gene is listed for this step.

Reaction sequence 7 (genes listed for only part of it)
1. Acetyl-CoA + Oxaloacetate <=> Citrate. Citrate + CoA <=> Acetyl-CoA + H2O + Oxaloacetate (R00351, EC 2.3.3.1). Catalysed by citrate synthase: CS (101009798).
2. Citrate <=> cis-Aconitate. Citrate <=> cis-Aconitate + H2O (R01325, EC 4.2.1.3). Catalysed by aconitate hydratase: ACO1 (100998477), ACO2 (101001219).
3. cis-Aconitate <=> Isocitrate. Isocitrate <=> cis-Aconitate + H2O (R01900, EC 4.2.1.3). Catalysed by aconitate hydratase: ACO1, ACO2.
4. Isocitrate <=> Glyoxylate. Reaction R00479. No gene is listed for this step.
5. Acetyl-CoA + Glyoxylate => (S)-Malate. Reaction R00472 or R00473 then R10612. No gene is listed for this step.
6. (S)-Malate <=> Oxaloacetate. (S)-Malate + NAD+ <=> Oxaloacetate + NADH + H+ (R00342, EC 1.1.1.37). Catalysed by malate dehydrogenase: MDH1 (101019100); malate dehydrogenase: MDH2 (101002779).

Further reactions
* Obtusifoliol <=> 4alpha-Methyl-5alpha-ergosta-8,14,24(28)-trien-3beta-ol. Obtusifoliol + 3 [Reduced NADPH---hemoprotein reductase] + 3 Oxygen <=> 4alpha-Methyl-5alpha-ergosta-8,14,24(28)-trien-3beta-ol + Formate + 3 [Oxidized NADPH---hemoprotein reductase] + 4 H2O (R05731, EC 1.14.14.154). Catalysed by sterol 14alpha-demethylase: CYP51A1.
* 4alpha-Methyl-5alpha-ergosta-8,14,24(28)-trien-3beta-ol <=> 4alpha-Methylfecosterol. 4alpha-Methyl-5alpha-ergosta-8,14,24(28)-trien-3beta-ol + NADPH + H+ <=> 4alpha-Methylfecosterol + NADP+ (R07483, EC 1.3.1.70). Catalysed by Delta14-sterol reductase: TM7SF2.
* 4alpha-Methylfecosterol <=> 24-Methylenelophenol (R07484, EC 5.3.3.5). Catalysed by cholestenol Delta-isomerase: EBP (101005849).
* Delta7-Avenasterol <=> 5-Dehydroavenasterol. Delta7-Avenasterol + 2 Ferrocytochrome b5 + Oxygen + 2 H+ <=> 5-Dehydroavenasterol + 2 Ferricytochrome b5 + 2 H2O (R07486, EC 1.14.19.20). Catalysed by Delta7-sterol 5-desaturase: SC5D.
* 5-Dehydroavenasterol <=> Isofucosterol (R07487, EC 1.3.1.21). Catalysed by 7-dehydrocholesterol reductase: DHCR7 (101010909).
* Isofucosterol <=> beta-Sitosterol. Isofucosterol + NADPH + H+ <=> beta-Sitosterol + NADP+ (R07488, EC 1.3.1.-). Catalysed by Delta24-sterol reductase: DHCR24 (101000886).
* 5-Dehydroepisterol <=> 24-Methylenecholesterol (R07492, EC 1.3.1.21). Catalysed by 7-dehydrocholesterol reductase: DHCR7.
* 24-Methylenecholesterol <=> Campesterol. 24-Methylenecholesterol + NADPH + H+ <=> Campesterol + NADP+ (R07493, EC 1.3.1.-). Catalysed by Delta24-sterol reductase: DHCR24.
* OPC8-CoA <=> trans-2-Enoyl-OPC8-CoA. OPC8-CoA + FAD <=> trans-2-Enoyl-OPC8-CoA + FADH2 (R07888, EC 1.3.3.6). Catalysed by acyl-CoA oxidase: ACOX3 (101011880), ACOX1 (101014975).
* 3-Oxo-OPC8-CoA <=> OPC6-CoA. OPC6-CoA + Acetyl-CoA <=> CoA + 3-Oxo-OPC8-CoA (R07891, EC 2.3.1.16). Catalysed by acetyl-CoA acyltransferase 1: ACAA1.
* OPC6-CoA <=> trans-2-Enoyl-OPC6-CoA. OPC6-CoA + FAD <=> trans-2-Enoyl-OPC6-CoA + FADH2 (R07892, EC 1.3.3.6). Catalysed by acyl-CoA oxidase: ACOX3, ACOX1.
* 3-Oxo-OPC6-CoA <=> OPC4-CoA. OPC4-CoA + Acetyl-CoA <=> CoA + 3-Oxo-OPC6-CoA (R07895, EC 2.3.1.16). Catalysed by acetyl-CoA acyltransferase 1: ACAA1.
* OPC4-CoA <=> trans-2-Enoyl-OPC4-CoA. OPC4-CoA + FAD <=> trans-2-Enoyl-OPC4-CoA + FADH2 (R07896, EC 1.3.3.6). Catalysed by acyl-CoA oxidase: ACOX3, ACOX1.
* 3-Oxo-OPC4-CoA <=> (+)-7-Isojasmonic acid CoA. (+)-7-Isojasmonic acid CoA + Acetyl-CoA <=> CoA + 3-Oxo-OPC4-CoA (R07899, EC 2.3.1.16). Catalysed by acetyl-CoA acyltransferase 1: ACAA1.
* 3-Methyl-2-oxobutanoic acid <=> L-Valine. L-Valine + 2-Oxoglutarate <=> 3-Methyl-2-oxobutanoic acid + L-Glutamate (R01214, EC 2.6.1.42). Catalysed by branched-chain amino acid aminotransferase: BCAT1 (101015162).
* (S)-3-Methyl-2-oxopentanoic acid <=> L-Isoleucine. L-Isoleucine + 2-Oxoglutarate <=> (S)-3-Methyl-2-oxopentanoic acid + L-Glutamate (R02199, EC 2.6.1.42). Catalysed by branched-chain amino acid aminotransferase: BCAT1.
* L-Glutamate <=> L-Glutamyl-tRNA(Glu). tRNA(Glu) + L-Glutamate + ATP <=> L-Glutamyl-tRNA(Glu) + Diphosphate + AMP (R05578, EC 6.1.1.17). Catalysed by glutamyl-tRNA synthetase: EARS2 (101006187); bifunctional glutamyl/prolyl-tRNA synthetase: EPRS1 (101007371).
* Riboflavin <=> FMN. ATP + Riboflavin <=> ADP + FMN (R00549, EC 2.7.1.26). Catalysed by riboflavin kinase: RFK (101017210), 101026936, 116274866.
* FMN <=> FAD. ATP + FMN <=> Diphosphate + FAD (R00161, EC 2.7.7.2). Catalysed by FAD synthetase: FLAD1 (101002528).
* 4-Hydroxybenzoate + all-trans-Polyprenyl diphosphate <=> 4-Hydroxy-3-polyprenylbenzoate. all-trans-Polyprenyl diphosphate + 4-Hydroxybenzoate <=> 4-Hydroxy-3-polyprenylbenzoate + Diphosphate (R05000, EC 2.5.1.39). Catalysed by 4-hydroxybenzoate polyprenyltransferase: COQ2 (101009068).
* 2-Methoxy-6-all-trans-polyprenyl-1,4-benzoquinol <=> 5-Methoxy-2-methyl-3-(all-trans-polyprenyl)benzene-1,4-diol. S-Adenosyl-L-methionine + 2-Methoxy-6-all-trans-polyprenyl-1,4-benzoquinol <=> S-Adenosyl-L-homocysteine + 5-Methoxy-2-methyl-3-(all-trans-polyprenyl)benzene-1,4-diol (R09737, EC 2.1.1.201). Catalysed by 2-methoxy-6-polyprenyl-1,4-benzoquinol methylase: COQ5 (101009239).
* 5-Methoxy-2-methyl-3-(all-trans-polyprenyl)benzene-1,4-diol <=> 3-Demethylubiquinol. 5-Methoxy-2-methyl-3-(all-trans-polyprenyl)benzene-1,4-diol + Reduced acceptor + Oxygen <=> 3-Demethylubiquinol + Acceptor + H2O (R12067, EC 1.14.99.60). Catalysed by 3-demethoxyubiquinol 3-hydroxylase: COQ7 (101007203).
* D-Fructose 6-phosphate <=> D-Mannose 6-phosphate. D-Mannose 6-phosphate <=> D-Fructose 6-phosphate (R00772, EC 5.3.1.8). Catalysed by mannose-6-phosphate isomerase: MPI (101004556).
* D-Mannose 6-phosphate <=> D-Mannose 1-phosphate (R01818, EC 5.4.2.8). Catalysed by phosphomannomutase: PMM1 (101004716), PMM2 (101026429).
* D-Mannose 1-phosphate <=> GDP-mannose. GTP + D-Mannose 1-phosphate <=> Diphosphate + GDP-mannose (R00885, EC 2.7.7.13). Catalysed by mannose-1-phosphate guanylyltransferase: GMPPA (100137607), GMPPB (101018643).
* L-Methionine <=> S-Adenosyl-L-methionine. Orthophosphate + Diphosphate + S-Adenosyl-L-methionine <=> ATP + L-Methionine + H2O (R00177, EC 2.5.1.6). Catalysed by S-adenosylmethionine synthetase: MAT2B (101008958), MAT1A (101017870), MAT2A (101021317).
* L-Tryptophan <=> Tryptamine. L-Tryptophan <=> Tryptamine + CO2 (R00685, EC 4.1.1.105, 4.1.1.28). Catalysed by aromatic-L-amino-acid/L-tryptophan decarboxylase: DDC (101013296).
* Amylose <=> Starch (R02110, EC 2.4.1.18). Catalysed by 1,4-alpha-glucan branching enzyme: GBE1 (101025918).
* L-Aspartate <=> beta-Alanine. L-Aspartate <=> beta-Alanine + CO2 (R00489, EC 4.1.1.11, 4.1.1.15). Catalysed by glutamate decarboxylase: GAD2 (101006779), GAD1 (101017415); sulfinoalanine decarboxylase / aspartate 1-decarboxylase: CSAD (101019201), GADL1 (101024038).
* dTDP-glucose <=> dTDP-4-oxo-6-deoxy-D-glucose. dTDP-glucose <=> dTDP-4-oxo-6-deoxy-D-glucose + H2O (R06513, EC 4.2.1.46). Catalysed by dTDP-glucose 4,6-dehydratase: TGDS (101001399).
* Phenylpyruvate <=> L-Phenylalanine. L-Phenylalanine + 2-Oxoglutarate <=> Phenylpyruvate + L-Glutamate (R00694, EC 2.6.1.1, 2.6.1.5). Catalysed by tyrosine aminotransferase: TAT (101026794); aspartate aminotransferase, cytoplasmic: GOT1L1 (101003411), GOT1 (101023775); aspartate aminotransferase, mitochondrial: GOT2 (101018077).
* 24-Methylenecholesterol <=> 24-epi-Campesterol. 24-Methylenecholesterol + NADPH + H+ <=> 24-epi-Campesterol + NADP+ (R11096, EC 1.3.1.-). Catalysed by Delta24-sterol reductase: DHCR24.
* trans,trans-Farnesyl diphosphate <=> ditrans,polycis-Polyprenyl diphosphate. trans,trans-Farnesyl diphosphate + n Isopentenyl diphosphate <=> ditrans,polycis-Polyprenyl diphosphate + n Diphosphate (R05556, EC 2.5.1.87). Catalysed by ditrans,polycis-polyprenyl diphosphate synthase: DHDDS (101018010); dehydrodolichyl diphosphate syntase complex subunit NUS1: NUS1 (101009744).
* trans,trans-Farnesyl diphosphate <=> all-trans-Decaprenyl diphosphate. trans,trans-Farnesyl diphosphate + 7 Isopentenyl diphosphate <=> all-trans-Decaprenyl diphosphate + 7 Diphosphate (R09249, EC 2.5.1.91). Catalysed by decaprenyl-diphosphate synthase subunit 1: PDSS1 (101008173); decaprenyl-diphosphate synthase subunit 2: PDSS2 (101015568).
* trans,trans-Farnesyl diphosphate <=> S-Farnesyl protein. trans,trans-Farnesyl diphosphate + Protein-cysteine <=> S-Farnesyl protein + Diphosphate (R09844, EC 2.5.1.58). Catalysed by protein farnesyltransferase subunit beta: FNTB (101019526); protein farnesyltransferase/geranylgeranyltransferase type-1 subunit alpha: FNTA (101024345).
* S-Farnesyl protein <=> Protein C-terminal S-farnesyl-L-cysteine. S-Farnesyl protein + H2O <=> Protein C-terminal S-farnesyl-L-cysteine + Peptide (R09845, EC 3.4.24.84). Catalysed by STE24 endopeptidase: ZMPSTE24 (101007014); intramembrane prenyl-peptidase: RCE1 (101021805).
* Protein C-terminal S-farnesyl-L-cysteine <=> Protein C-terminal S-farnesyl-L-cysteine methyl ester. S-Adenosyl-L-methionine + Protein C-terminal S-farnesyl-L-cysteine <=> S-Adenosyl-L-homocysteine + Protein C-terminal S-farnesyl-L-cysteine methyl ester (R04496, EC 2.1.1.100). Catalysed by protein-S-isoprenylcysteine O-methyltransferase: ICMT (101007709).
* Farnesylcysteine <=> 2-trans,6-trans-Farnesal. Farnesylcysteine + Oxygen + H2O <=> 2-trans,6-trans-Farnesal + L-Cysteine + Hydrogen peroxide (R09562, EC 1.8.3.5, 1.8.3.6). Catalysed by prenylcysteine oxidase / farnesylcysteine lyase: PCYOX1 (101022266).
* Lanosterol <=> 4,4-Dimethyl-5alpha-cholesta-8,14,24-trien-3beta-ol. Lanosterol + 6 Reduced ferredoxin + 6 H+ + 3 Oxygen <=> 4,4-Dimethyl-5alpha-cholesta-8,14,24-trien-3beta-ol + Formate + 6 Oxidized ferredoxin + 4 H2O (R12323, EC 1.14.15.36). Catalysed by sterol 14alpha-demethylase: CYP51A1.
* Zymosterol <=> 5alpha-Cholest-8-en-3beta-ol. Zymosterol + NADPH + H+ <=> 5alpha-Cholest-8-en-3beta-ol + NADP+ (R07498, EC 1.3.1.72). Catalysed by Delta24-sterol reductase: DHCR24.
* Acyl-carrier protein + Malonyl-CoA <=> Malonyl-[acyl-carrier protein]. Malonyl-CoA + Acyl-carrier protein <=> CoA + Malonyl-[acyl-carrier protein] (R01626, EC 2.3.1.39). Catalysed by [acyl-carrier-protein] S-malonyltransferase: MCAT (101024721).
* Acetyl-CoA + Oxaloacetate <=> Citrate. ATP + Citrate + CoA <=> ADP + Orthophosphate + Acetyl-CoA + Oxaloacetate (R00352, EC 2.3.3.8). Catalysed by ATP citrate (pro-S)-lyase: ACLY (101024186).
* Acetyl-CoA <=> Malonyl-CoA. ATP + Acetyl-CoA + HCO3- <=> ADP + Orthophosphate + Malonyl-CoA (R00742, EC 6.4.1.2). Catalysed by acetyl-CoA carboxylase / biotin carboxylase 2: ACACB (101012644); acetyl-CoA carboxylase / biotin carboxylase 1: ACACA (101015557).
* Acetaldehyde <=> Acetate. Acetaldehyde + NAD+ + H2O <=> Acetate + NADH + H+ (R00710, EC 1.2.1.3). Catalysed by aldehyde dehydrogenase (NAD+): ALDH1B1 (100998352), ALDH3A2 (101000694), ALDH2 (116268560); aldehyde dehydrogenase family 9 member A1: 101016128, ALDH9A1 (116268495); aldehyde dehydrogenase family 7 member A1: ALDH7A1 (101019039).
* Acetate <=> Acetyl-CoA. ATP + Acetate + CoA <=> AMP + Diphosphate + Acetyl-CoA (R00235, EC 6.2.1.1). Catalysed by acetyl-CoA synthetase: ACSS2 (101022846), ACSS1 (101025062).
* Propanoyl-CoA + Acetyl-CoA <=> 2-Methylacetoacetyl-CoA. Propanoyl-CoA + Acetyl-CoA <=> CoA + 2-Methylacetoacetyl-CoA (R00927, EC 2.3.1.16). Catalysed by acetyl-CoA acyltransferase 2: ACAA2; acetyl-CoA acyltransferase: 101005262, HADHB; acetyl-CoA acyltransferase 1: ACAA1.
* cis-beta-D-Glucosyl-2-hydroxycinnamate <=> cis-2-Hydroxycinnamate. cis-beta-D-Glucosyl-2-hydroxycinnamate + H2O <=> cis-2-Hydroxycinnamate + D-Glucose (R04998, EC 3.2.1.21). Catalysed by beta-glucosidase: 101006170.
* Acetaldehyde <=> Acetate. Acetaldehyde + NADP+ + H2O <=> Acetate + NADPH + H+ (R00711, EC 1.2.1.5). Catalysed by aldehyde dehydrogenase (NAD(P)+): ALDH3A1 (101001848), ALDH3B1 (101004156), 101005556.
* Very-long-chain acyl-CoA + Malonyl-CoA <=> Very-long-chain 3-oxoacyl-CoA. Very-long-chain acyl-CoA + Malonyl-CoA <=> Very-long-chain 3-oxoacyl-CoA + CO2 + CoA (R10825, EC 2.3.1.199). Catalysed by elongation of very long chain fatty acids protein 6: ELOVL6 (100999068); elongation of very long chain fatty acids protein 2: ELOVL2 (101024536); elongation of very long chain fatty acids protein 5: ELOVL5 (101005826); elongation of very long chain fatty acids protein 1: ELOVL1 (101001930); elongation of very long chain fatty acids protein 3: ELOVL3 (101019670); elongation of very long chain fatty acids protein 4: ELOVL4 (101000813); elongation of very long chain fatty acids protein 7: ELOVL7 (101010834).
* Malonyl-CoA <=> Dodecanoyl-[acyl-carrier protein]. Malonyl-CoA + Acetyl-CoA <=> Dodecanoyl-[acyl-carrier protein] (R11671). Catalysed by [acyl-carrier-protein] S-malonyltransferase: MCAT.
* 4-Hydroxybenzoate + all-trans-Nonaprenyl diphosphate <=> 3-Nonaprenyl-4-hydroxybenzoate. all-trans-Nonaprenyl diphosphate + 4-Hydroxybenzoate <=> Diphosphate + 3-Nonaprenyl-4-hydroxybenzoate (R07273, EC 2.5.1.39). Catalysed by 4-hydroxybenzoate polyprenyltransferase: COQ2.
* (9Z,12Z,15Z)-Octadecatrienoic acid <=> Stearidonic acid. (9Z,12Z,15Z)-Octadecatrienoic acid + Reduced acceptor + Oxygen <=> Stearidonic acid + Acceptor + 2 H2O (R07861, EC 1.14.19.-). Catalysed by acyl-CoA 6-desaturase (Delta-6 desaturase): FADS2 (100126749).
* L-Aspartate <=> Oxaloacetate. L-Aspartate + 2-Oxoglutarate <=> Oxaloacetate + L-Glutamate (R00355, EC 2.6.1.1). Catalysed by aspartate aminotransferase, cytoplasmic: GOT1L1, GOT1; aspartate aminotransferase, mitochondrial: GOT2.
* Pyruvate <=> Phosphoenolpyruvate. ATP + Pyruvate <=> ADP + Phosphoenolpyruvate (R00200, EC 2.7.1.40). Catalysed by pyruvate kinase: PKM (101008966); pyruvate kinase isozymes R/L: PKLR (101016119).
* Pyruvate <=> Acetyl-CoA. Pyruvate + CoA + NAD+ <=> Acetyl-CoA + CO2 + NADH + H+ (R00209, EC 1.2.1.104). Catalysed by pyruvate dehydrogenase E1 component subunit alpha: PDHA2 (101007903), PDHA1 (101021972); pyruvate dehydrogenase E1 component subunit beta: PDHB (101012318); dihydrolipoyl dehydrogenase: DLD; pyruvate dehydrogenase E2 component (dihydrolipoyllysine-residue acetyltransferase): DLAT (101010313).

Name of this pathway: Biosynthesis of secondary metabolites - Papio anubis (olive baboon)
KEGG pathway panu01110
Class: Pathway map
